SRR9206510.asm1 (Gibbons-Lab/2021_microbiome_course_data): Nucleotide Metabolism
Organism: an organism or community that the file does not name
48 reactions and 19 genes.
The model file names no subsystems; reactions are grouped by the subsystem or pathway that their identifiers have in BiGG, VMH, KEGG or MetaCyc, so a group may be only a fragment of its pathway.

reaction | equation | compartment | EC | gene rule | PMID
Adenylate kinase (Inorganic triphosphate) | AMP + Inorganic triphosphate ⇌ ADP + Diphosphate | cytosol | 2.7.4.3 | k141_59_30 | -
Adenylate kinase (Inorganic triphosphate) | AMP + Inorganic triphosphate ⇌ ADP + Diphosphate | cytosol | - | k141_59_30 | -
NCAIR synthetase and NCAIR mutase | 5-amino-1-(5-phospho-D-ribosyl)imidazole + ATP + Bicarbonate → 5-amino-1-(5-phospho-D-ribosyl)imidazole-4-carboxylate + ADP + H+ + Phosphate | cytosol | - | k141_194_55 | -
Aspartate carbamoyltransferase | L-Aspartate + Carbamoyl phosphate → N-Carbamoyl-L-aspartate + H+ + Phosphate | cytosol | - | k141_93_47 | -
ATP pyridoxal 5'-phosphotransferase | ATP + Pyridoxamine → ADP + Pyridoxamine 5'-phosphate + H+ | cytosol | - | k141_93_145 | -
DTTP cytidine 5'-phosphotransferase | Cytidine + DTTP ⇌ CMP + DTDP + H+ | cytosol | - | k141_26_24 | -
CMP deaminase | CMP + H2O + H+ → Ammonium + UMP | cytosol | 3.5.4.12 | k141_107_34 or k141_155_99 | -
CTP synthase  NH3 | ATP + Ammonium + UTP → ADP + CTP + 2 H+ + Phosphate | cytosol | 6.3.4.2 | k141_168_1 | -
Cytidine kinase (ATP) | ATP + Cytidine → ADP + CMP + H+ | cytosol | - | k141_26_24 | -
Cytidine kinase (GTP) | Cytidine + GTP → CMP + GDP + H+ | cytosol | - | k141_26_24 | -
Cytidylate kinase (dCMP,dGTP) | Cytidine + DGTP ⇌ CMP + DGDP + H+ | cytosol | - | k141_26_24 | -
DATP cytidine 5'-phosphotransferase | Cytidine + DATP → CMP + DADP + H+ | cytosol | - | k141_26_24 | -
DATP uridine 5'-phosphotransferase | DATP + Uridine → DADP + UMP + H+ | cytosol | - | k141_26_24 | -
DCTP cytidine 5'-phosphotransferase | Cytidine + DCTP → CMP + DCDP + H+ | cytosol | - | k141_26_24 | -
DGTP uridine 5'-phosphotransferase | DGTP + Uridine → DGDP + UMP + H+ | cytosol | - | k141_26_24 | -
Dihydoorotic acid dehydrogenase NAD | (S)-Dihydroorotate + NAD+ → H+ + NADH + Orotate | cytosol | - | k141_11_27 and k141_11_28 | -
Deoxyribokinase | ATP + Deoxyribose → 2-Deoxy-D-ribose 5-phosphate + ADP + H+ | cytosol | - | k141_163_63 | -
DTTP uridine 5'-phosphotransferase | DTTP + Uridine → DTDP + UMP + H+ | cytosol | - | k141_26_24 | -
DUTP cytidine 5'-phosphotransferase | Cytidine + DUTP → CMP + DUDP + H+ | cytosol | - | k141_26_24 | -
DUTP diphosphatase | DUTP + H2O → DUMP + Diphosphate + H+ | cytosol | - | k141_196_19 | -
5'-nucleotidase (dUMP) | DUMP + H2O → Deoxyuridine + Phosphate | cytosol | - | k141_180_105 or k141_194_32 | -
Deoxyuridine kinase (ATP:Deoxyuridine) | ATP + Deoxyuridine → ADP + DUMP + H+ | cytosol | - | k141_180_105 | -
Deoxyuridine phosphorylase | Deoxyuridine + Phosphate ⇌ 2-Deoxy-D-ribose 1-phosphate + Uracil | cytosol | - | k141_127_22 | -
Purine-nucleoside phosphorylase (Deoxyadenosine) | Deoxyadenosine + Phosphate ⇌ 2-Deoxy-D-ribose 1-phosphate + Adenine | cytosol | - | k141_127_22 | -
Purine-nucleoside phosphorylase (Deoxyguanosine) | Deoxyguanosine + Phosphate ⇌ 2-Deoxy-D-ribose 1-phosphate + Guanine | cytosol | - | k141_127_22 | -
Purine-nucleoside phosphorylase (Deoxyinosine) | Deoxyinosine + Phosphate ⇌ 2-Deoxy-D-ribose 1-phosphate + Hypoxanthine | cytosol | - | k141_127_22 | -
Purine-nucleoside phosphorylase (Inosine) | Inosine + Phosphate ⇌ Hypoxanthine + Alpha-D-Ribose 1-phosphate | cytosol | - | k141_127_22 | -
Purine-nucleoside phosphorylase (Adenosine) | Adenosine + Phosphate ⇌ Adenine + Alpha-D-Ribose 1-phosphate | cytosol | - | k141_127_22 | -
Purine-nucleoside phosphorylase (Xanthosine) | Phosphate + Xanthosine ⇌ Alpha-D-Ribose 1-phosphate + Xanthine | cytosol | - | k141_127_22 | -
Pyrimidine-nucleoside phosphorylase (cytosine) | Cytidine + Phosphate ⇌ Cytosine + Alpha-D-Ribose 1-phosphate | cytosol | - | - | -
DUTP uridine 5'-phosphotransferase | DUTP + Uridine → DUDP + UMP + H+ | cytosol | - | k141_26_24 | -
Glutamyl-tRNA synthetase | ATP + L-Glutamate + TRNA (Glu) → AMP + L-Glutamyl-tRNA(Glu) + Diphosphate | cytosol | - | k141_129_8 | -
5-Methylcytosine aminohydrolase | 5-Methylcytosine + H2O + H+ → Ammonium + Thymine | cytosol | 3.5.4.1 | k141_82_29 | -
Nucleoside triphosphate pyrophosphorylase (ditp) | DITP(4-) + H2O → DIMP C10H12N4O7P + Diphosphate + H+ | cytosol | - | k141_158_13 | -
Nucleoside triphosphate pyrophosphorylase (xtp) | H2O + XTP → Diphosphate + Xanthosine 5'-phosphate + H+ | cytosol | - | k141_158_13 | -
Nucleoside triphosphate pyrophosphorylase (dgtp) | DGTP + H2O → DGMP + Diphosphate + H+ | cytosol | - | k141_158_13 | -
Nucleoside triphosphate pyrophosphorylase (gtp) | GTP + H2O → GMP + Diphosphate + H+ | cytosol | - | k141_158_13 | -
Nucleoside triphosphate pyrophosphorylase (utp) | H2O + UTP → Diphosphate + UMP + H+ | cytosol | - | k141_158_13 | -
Nucleoside triphosphate pyrophosphorylase (itp) | H2O + ITP → IMP + Diphosphate + H+ | cytosol | - | k141_158_13 | -
Purine-nucleoside phosphorylase (Guanosine) | Guanosine + Phosphate → Guanine + Alpha-D-Ribose 1-phosphate | cytosol | - | k141_127_22 | -
Thymidine kinase (ATP:thymidine) | ATP + Thymidine → ADP + DTMP + H+ | cytosol | - | k141_180_105 | -
UTP cytidine 5'-phosphotransferase | Cytidine + UTP → CMP + UDP + H+ | cytosol | - | k141_26_24 | -
DCTP uridine 5'-phosphotransferase | DCTP + Uridine → DCDP + UMP + H+ | cytosol | - | k141_26_24 | -
UTP uridine 5'-phosphotransferase | Uridine + UTP → UDP + UMP + H+ | cytosol | - | k141_26_24 | -
Uridine kinase (ATP:Uridine) | ATP + Uridine → ADP + UMP + H+ | cytosol | - | k141_26_24 | -
Uridine kinase (GTP:Uridine) | GTP + Uridine → GDP + UMP + H+ | cytosol | - | k141_26_24 | -
Uridine kinase (ITP:Uridine) | ITP + Uridine → IDP + UMP + H+ | cytosol | - | k141_26_24 | -
ITP cytidine 5'-phosphotransferase | Cytidine + ITP → CMP + IDP + H+ | cytosol | - | k141_174_10 | -